AGORA2 Staphylococcus aureus A10102, a genome-scale metabolic model of Staphylococcus aureus A10102: subsystems with one or two reactions

Polycyclic aromatic hydrocarbon degradation
1. Salicylate hydroxylase (EC 1.14.13.1) (1H2NPTH)
   1-Hydroxy-2-naphthoate + 2 H+ + NADH + O2 -> 1,2-Naphthalenediol + CO2 + H2O + NAD+  (cytosol)
   Genes: SAQG_RS08110
2. salicylate,NADH:oxygen oxidoreductase (1-hydroxylating, decarboxylating) (SALCACD), EC 1.14.13.1
   H+ + NADH + O2 + Salicylic acid, o-Hydroxybenzoic acid -> Catechol + CO2 + H2O + NAD+  (cytosol)
   Genes: SAQG_RS08110

Benzoate degradation
1. 4-oxalocrotonate tautomerase (2HMCOXT), EC 5.3.2.6
   2-Hydroxymuconate <-> 4-Oxalocrotonate  (cytosol)
   Genes: SAQG_RS16645

Vitamin B6 metabolism
1. 4-Hydroxy-L-threonine synthase (4HTHRS), EC 4.2.3.1
   H2O + O-Phospho-4-hydroxy-L-threonine -> 4-Hydroxy-L-threonine + phosphate  (cytosol)
   Genes: SAQG_RS17630
2. Pyridoxine biosynthesis glutamine amidotransferase (PLPS), EC 2.4.2.-
   Glyceraldehyde 3-phosphate + L-glutamine + D-ribulose 5-phosphate(2-) -> L-glutamate + 3 H2O + H+ + phosphate + Pyridoxal 5-phosphate  (cytosol)
   Genes: SAQG_RS16355 or SAQG_RS16350

Aminobenzoate degradation
1. 4-Nitrophenyl phosphate phosphohydrolase (4NTPPH2), EC 3.1.3.1, 3.1.3.2, 3.1.3.41
   4-nitrophenyl phosphate(2-) + H2O -> H+ + phosphate + 4-Hydroxynitrobenzene, p-Nitrophenol  (cytosol)
   Genes: SAQG_RS09310
2. Acylamide aminohydrolase (BZAMAH), EC 3.5.1.4
   Benzamide + H2O -> benzoate + Ammonium  (cytosol)
   Genes: SAQG_RS16205

Methane metabolism
1. D-arabino-3-Hexulose 6-phosphate formaldehyde-lyase (AB6P3HXLL), EC 4.1.2.43
   formaldehyde + D-ribulose 5-phosphate(2-) <-> D-arabino-6-Phospho-hex-3-ulose  (cytosol)
   Genes: SAQG_RS15735
2. 6-phospho-3-hexuloisomerase (6P3HXI), EC 5.3.1.27
   D-arabino-6-Phospho-hex-3-ulose <-> D-Fructose 6-phosphate  (cytosol)
   Genes: SAQG_RS15740

Oxidative phosphorylation
1. Cytochrome Cbb3 oxidase (Ubiquinol) (CCOuq), EC 1.10.3.10
   4 H+ [cytosol] + 0.5 O2 [cytosol] + Ubiquinol-8 [cytosol] -> H2O [cytosol] + 4 H+ [extracellular space] + Ubiquinone-8 [cytosol]
   Genes: 553601.3.908_10.peg or 553601.3.909_9.peg or 553601.3.910_11.peg or 553601.3.911_12.peg
2. Inorganic Diphosphatase (PPA), EC 3.6.1.1
   H2O + Diphosphate -> H+ + 2 phosphate  (cytosol)
   Genes: SAQG_RS13335

tRNA Charging
1. glutamyl-tRNA reductase (GLUTRR), EC 1.2.1.70
   L-Glutamyl-tRNA(Glu) + H+ + NADPH -> L-Glutamate 1-semialdehyde + NADP+ + tRNA (Glu)  (cytosol)
   Genes: SAQG_RS18495
2. Glutamyl-tRNA synthetase (GLUTRS), EC 6.1.1.17
   ATP + L-glutamate + tRNA (Glu) -> AMP + L-Glutamyl-tRNA(Glu) + Diphosphate  (cytosol)
   Genes: SAQG_RS16400

Miscellaneous
1. Carboxylic Acid Dissociation (H2CO3D), EC 4.2.1.1
   CO2 + H2O <-> H+ + Bicarbonate  (cytosol)

Selenoamino acid metabolism
1. Cystathionine Gamma-Lyase (HMR_7137), EC 4.4.1.1
   H2O + selenomethionine <-> 2-Oxobutanoate + Methaneselenol + Ammonium  (cytosol)
   Genes: 553601.3.1096.peg

Biosynthesis of siderophore group nonribosomal peptides
1. isochorismatase (ICHORT), EC 3.3.2.1
   H2O + Isochorismate -> 2,3-Dihydro-2,3-dihydroxybenzoate + Pyruvate  (cytosol)
   Genes: SAQG_RS11590

Nitrogen metabolism
1. nitric oxide dioxygenase (NODOx), EC 1.14.12.17
   NADH + 2 Nitric oxide + 2 O2 -> H+ + NAD+ + 2 Nitrate  (cytosol)
   Genes: 553601.3.105_88.peg
2. nitric oxide dioxygenase (NODOy), EC 1.14.12.17
   NADPH + 2 Nitric oxide + 2 O2 -> H+ + NADP+ + 2 Nitrate  (cytosol)
   Genes: 553601.3.105_88.peg

Lipoate metabolism
1. RE1944 (RE1944C), EC 2.3.1.65
   ATP + Lipoate <-> lipoyl-AMP(1-) + Diphosphate  (cytosol)
   Genes: SAQG_RS09815 or SAQG_RS10305

Sulfur metabolism
1. sulfite reductase (NADPH2) (SULRi), EC 1.8.1.2
   5 H+ + 3 NADPH + Sulfite -> 3 H2O + Hydrogen sulfide + 3 NADP+  (cytosol)
   Genes: 553601.3.770_15.peg
2. Thioredoxin reductase (EC 1.8.1.9) (TRDRr)
   H+ + NADPH + Oxidized thioredoxin <-> NADP+ + Reduced thioredoxin  (cytosol)
   Genes: SAQG_RS12990 or SAQG_RS07245 or SAQG_RS08450

Others
1. Peptide-methionine thioredoxin-disulfide S-oxidoreductase (TRDOXOX)
   H2O + Peptide-L-methionine + Oxidized thioredoxin <-> Peptide-L-methionine (R)-S-oxide + Reduced thioredoxin  (cytosol)
   Genes: SAQG_RS0104675